# Cardiolipin Biosynthesis CL(11:0/13:0/a-15:0/17:0) (PW259899)

Organism: Mus musculus
Category: Metabolic
Propagated by homology from PW185399

## Reactions among these elements
1. Dihydroxyacetone phosphate + NADH => Glycerol 3-phosphate + NAD; enzyme: Glycerol-3-phosphate dehydrogenase [NAD(+)], cytoplasmic (Gpd1)

## Proteins
Glycerol-3-phosphate dehydrogenase [NAD(+)], cytoplasmic (Gpd1, P13707); Glycerol-3-phosphate dehydrogenase [NAD(+)], cytoplasmic (Gpd1, Q5DTS5); 1-Acyl-sn-glycerol-3-phosphate acyltransferase epsilon (Agpat5, Q9D1E8); 1-acyl-sn-glycerol-3-phosphate acyltransferase epsilon (Agpat5, Q8CGN6); Phosphatidate cytidylyltransferase 2 (Cds2, Q99L43); Phosphatidate cytidylyltransferase 2 (Cds2, Q6NSU1); CDP-diacylglycerol--glycerol-3-phosphate 3-phosphatidyltransferase, mitochondrial (Pgs1, Q8BHF7); CDP-diacylglycerol--glycerol-3-phosphate 3-phosphatidyltransferase, mitochondrial (Pgs1, Q8R4R7); Phosphatidylglycerophosphatase and protein-tyrosine phosphatase 1 (Ptpmt1, Q66GT5); Phosphatidylglycerophosphatase and protein-tyrosine phosphatase 1 (Ptpmt1, Q9D622); Glycerol-3-phosphate acyltransferase; Cardiolipin synthase

## Genes in the diagram
Gpam, Crls1

## Metabolites
Coenzyme A; Cytidine monophosphate; Cytidine triphosphate; Dihydroxyacetone phosphate; Glycerol 3-phosphate; Hydrogen Ion; NAD; NADH; PG(16:0/16:0); Phosphate; Pyrophosphate; Tridecanoyl-CoA; Undecanoyl-CoA; Water

## Description
Cardiolipin (CL) is an important component of the inner mitochondrial membrane where it constitutes about 20% of the total lipid composition. It is essential for the optimal function of numerous enzymes that are involved in mitochondrial energy metabolism (Wikipedia). Cardiolipin biosynthesis occurs mainly in the mitochondria, but there also exists an alternative synthesis route for CDP-diacylglycerol that takes place in the endoplasmic reticulum. This second route may supplement this pathway. All membrane-localized enzymes are coloured dark green in the image. First, dihydroxyacetone phosphate (or glycerone phosphate) from glycolysis is used by the cytosolic enzyme glycerol-3-phosphate dehydrogenase [NAD(+)] to synthesize sn-glycerol 3-phosphate. Second, the mitochondrial outer membrane enzyme glycerol-3-phosphate acyltransferase esterifies an acyl-group to the sn-1 position of sn-glycerol 3-phosphate to form 1-acyl-sn-glycerol 3-phosphate (lysophosphatidic acid or LPA). Third, the enzyme 1-acyl-sn-glycerol-3-phosphate acyltransferase converts LPA into phosphatidic acid (PA or 1,2-diacyl-sn-glycerol 3-phosphate) by esterifying an acyl-group to the sn-2 position of the glycerol backbone. PA is then transferred to the inner mitochondrial membrane to continue cardiolipin synthesis. Fourth, magnesium-dependent phosphatidate cytidylyltransferase catalyzes the conversion of PA into CDP-diacylglycerol. Fifth, CDP-diacylglycerol--glycerol-3-phosphate 3-phosphatidyltransferase synthesizes phosphatidylglycerophosphate (PGP). Sixth, phosphatidylglycerophosphatase and protein-tyrosine phosphatase dephosphorylates PGP to form phosphatidylglycerol (PG). Last, cardiolipin synthase catalyzes the synthesis of cardiolipin by transferring a phosphatidyl group from a second CDP-diacylglycerol to PG. It requires a divalent metal cation cofactor.